# Sulfur relay system - Mycoplasma putrefaciens Mput9231
KEGG pathway mput04122
Organism: Mycoplasma putrefaciens Mput9231 (Prokaryotes > Bacteria > Mycoplasmatota > Mycoplasma)
Projected from a reference pathway through KEGG orthologs, so not all of it need apply to this organism.
Only part of this genome's gene assignments is listed here.
Class: Genetic Information Processing > Folding, sorting and degradation

Genes:
- trmU (MPUT9231_4390): tRNA(5-methylaminomethyl-2-thiouridylate)-methyltransferase [K00566; EC 2.8.1.13]
- thiI (MPUT9231_5490): Thiamin biosynthesis protein [K03151; EC 2.8.1.4]
